Glycerophospholipid metabolism in Blautia nov ERR1022424 (part 2 of 2)
Subsystem of AGORA2 Blautia nov ERR1022424, a genome-scale metabolic model of Blautia nov ERR1022424, version 2.01. It holds 174 reactions and 21 genes.

92. anteisoheptadecanoyl-CDPdiacylglycerol-serine O-phosphatidyltransferase (PSSAAI17), EC 2.7.8.8
   CDP-1,2-dianteisoheptadecanoylglycerol (14-methyl-hexadecanoyl, anteiso-C17) + L-serine => CMP + H+ + Phosphatidylserine (14-methyl-hexadecanoyl, anteiso-C17)  (cytosol)
   Genes: ERR1022424.contigs.RAST.CDS.2114

93. anteisoheptadecanoyl-phosphatidylserine decarboxylase (PSDAI17), EC 4.1.1.65
   H+ + Phosphatidylserine (14-methyl-hexadecanoyl, anteiso-C17) => CO2 + Phosphatidylethanolamine (14-methyl-hexadecanoyl, anteiso-C17)  (cytosol)
   Genes: ERR1022424.contigs.RAST.CDS.2112

94. isotetradecanoyl-glycerol-3-phosphate O-acyltransferase (G3PATI14), EC 2.3.1.15
   Glycerol 3-phosphate + H+ + fa1coa,Iso-C14:0 CoA Isotetradecanoyl-CoA => 1-isotetradecanoyl-sn-glycerol 3-phosphate (12-methyl-tridecanoyl, iso-C14) + CoA  (cytosol)
   Genes: ERR1022424.contigs.RAST.CDS.749 and ERR1022424.contigs.RAST.CDS.3390

95. isotetradecanoyl-1-acylglycerol-3-phosphate O-acyltransferase (ACOAAGPATI14), EC 2.3.1.51
   1-isotetradecanoyl-sn-glycerol 3-phosphate (12-methyl-tridecanoyl, iso-C14) + fa1coa,Iso-C14:0 CoA Isotetradecanoyl-CoA => CoA + H+ + 1,2-diisotetradecanoyl-sn-glycerol 3-phosphate (12-methyl-tridecanoyl, iso-C14)  (cytosol)
   Genes: ERR1022424.contigs.RAST.CDS.2401 or ERR1022424.contigs.RAST.CDS.1519

96. isotetradecanoyl-phosphatidate cytidylyltransferase (DASYNI14), EC 2.7.7.41
   CTP + H+ + 1,2-diisotetradecanoyl-sn-glycerol 3-phosphate (12-methyl-tridecanoyl, iso-C14) => CDP-1,2-diisotetradecanoylglycerol (12-methyl-tridecanoyl, iso-C14) + Diphosphate  (cytosol)
   Genes: ERR1022424.contigs.RAST.CDS.4047

97. isotetradecanoyl-CDPdiacylglycerolsn-glycerol-3-phosphate 3-phosphatidyltransferase (PGSAI14), EC 2.7.8.5
   CDP-1,2-diisotetradecanoylglycerol (12-methyl-tridecanoyl, iso-C14) + Glycerol 3-phosphate => CMP + H+ + Phosphatidylglycerophosphate (12-methyltridecanoyl, iso-C14)  (cytosol)
   Genes: ERR1022424.contigs.RAST.CDS.2891 or ERR1022424.contigs.RAST.CDS.4336

98. isotetradecanoyl-Phosphatidylglycerophosphate phosphohydrolase (PGPPI14), EC 3.1.3.27
   H2O + Phosphatidylglycerophosphate (12-methyltridecanoyl, iso-C14) => Phosphatidylglycerol (12-methyltridecanoyl, iso-C14) + phosphate  (cytosol)
   Genes: ERR1022424.contigs.RAST.CDS.2196

99. isotetradecanoyl-CDPdiacylglycerol-serine O-phosphatidyltransferase (PSSAI14), EC 2.7.8.8
   CDP-1,2-diisotetradecanoylglycerol (12-methyl-tridecanoyl, iso-C14) + L-serine => CMP + H+ + Phosphatidylserine (12-methyl-tridecanoyl, iso-C14)  (cytosol)
   Genes: ERR1022424.contigs.RAST.CDS.2114

100. isotetradecanoyl-phosphatidylserine decarboxylase (PSDI14), EC 4.1.1.65
   H+ + Phosphatidylserine (12-methyl-tridecanoyl, iso-C14) => CO2 + Phosphatidylethanolamine (12-methyl-tridecanoyl, iso-C14)  (cytosol)
   Genes: ERR1022424.contigs.RAST.CDS.2112

101. isopentadecanoyl-glycerol-3-phosphate O-acyltransferase (G3PATI15), EC 2.3.1.15
   Glycerol 3-phosphate + H+ + fa3coa,Iso-C15:0 CoA Isopentadecanoyl-CoA => 1-isopentadecanoyl-sn-glycerol 3-phosphate (13-methyl-tetradecanoyl, iso-C15) + CoA  (cytosol)
   Genes: ERR1022424.contigs.RAST.CDS.749 and ERR1022424.contigs.RAST.CDS.3390

102. isopentadecanoyl-1-acylglycerol-3-phosphate O-acyltransferase (ACOAAGPATI15), EC 2.3.1.51
   1-isopentadecanoyl-sn-glycerol 3-phosphate (13-methyl-tetradecanoyl, iso-C15) + fa3coa,Iso-C15:0 CoA Isopentadecanoyl-CoA => CoA + H+ + 1,2-diisopentadecanoyl-sn-glycerol 3-phosphate (13-methyl-tetradecanoyl, iso-C15)  (cytosol)
   Genes: ERR1022424.contigs.RAST.CDS.2401 or ERR1022424.contigs.RAST.CDS.1519

103. isopentadecanoyl-phosphatidate cytidylyltransferase (DASYNI15), EC 2.7.7.41
   CTP + H+ + 1,2-diisopentadecanoyl-sn-glycerol 3-phosphate (13-methyl-tetradecanoyl, iso-C15) => CDP-1,2-diisopentadecanoylglycerol (13-methyl-tetradecanoyl, iso-C15) + Diphosphate  (cytosol)
   Genes: ERR1022424.contigs.RAST.CDS.4047

104. isopentadecanoyl-CDPdiacylglycerolsn-glycerol-3-phosphate 3-phosphatidyltransferase (PGSAI15), EC 2.7.8.5
   CDP-1,2-diisopentadecanoylglycerol (13-methyl-tetradecanoyl, iso-C15) + Glycerol 3-phosphate => CMP + H+ + Phosphatidylglycerophosphate (13-methyltetradecanoyl, iso-C15)  (cytosol)
   Genes: ERR1022424.contigs.RAST.CDS.2891 or ERR1022424.contigs.RAST.CDS.4336

105. isopentadecanoyl-Phosphatidylglycerophosphate phosphohydrolase (PGPPI15), EC 3.1.3.27
   H2O + Phosphatidylglycerophosphate (13-methyltetradecanoyl, iso-C15) => Phosphatidylglycerol (13-methyltetradecanoyl, iso-C15) + phosphate  (cytosol)
   Genes: ERR1022424.contigs.RAST.CDS.2196

106. isopentadecanoyl-CDPdiacylglycerol-serine O-phosphatidyltransferase (PSSAI15), EC 2.7.8.8
   CDP-1,2-diisopentadecanoylglycerol (13-methyl-tetradecanoyl, iso-C15) + L-serine => CMP + H+ + Phosphatidylserine (13-methyl-tetradecanoyl, iso-C15)  (cytosol)
   Genes: ERR1022424.contigs.RAST.CDS.2114

107. isopentadecanoyl-phosphatidylserine decarboxylase (PSDI15), EC 4.1.1.65
   H+ + Phosphatidylserine (13-methyl-tetradecanoyl, iso-C15) => CO2 + Phosphatidylethanolamine (13-methyl-tetradecanoyl, iso-C15)  (cytosol)
   Genes: ERR1022424.contigs.RAST.CDS.2112

108. isohexadecanoyl-glycerol-3-phosphate O-acyltransferase (G3PATI16), EC 2.3.1.15
   Glycerol 3-phosphate + H+ + fa6coa,Iso-C16:0 CoA Isohexadecanoyl-CoA => 1-isohexadecanoyl-sn-glycerol 3-phosphate (14-methyl-pentadecanoyl, iso-C16) + CoA  (cytosol)
   Genes: ERR1022424.contigs.RAST.CDS.749 and ERR1022424.contigs.RAST.CDS.3390

109. isohexadecanoyl-1-acylglycerol-3-phosphate O-acyltransferase (ACOAAGPATI16), EC 2.3.1.51
   1-isohexadecanoyl-sn-glycerol 3-phosphate (14-methyl-pentadecanoyl, iso-C16) + fa6coa,Iso-C16:0 CoA Isohexadecanoyl-CoA => CoA + H+ + 1,2-diisohexadecanoyl-sn-glycerol 3-phosphate (14-methyl-pentadecanoyl, iso-C16)  (cytosol)
   Genes: ERR1022424.contigs.RAST.CDS.1519 or ERR1022424.contigs.RAST.CDS.2401

110. isohexadecanoyl-phosphatidate cytidylyltransferase (DASYNI16), EC 2.7.7.41
   CTP + H+ + 1,2-diisohexadecanoyl-sn-glycerol 3-phosphate (14-methyl-pentadecanoyl, iso-C16) => CDP-1,2-diisohexadecanoylglycerol (14-methyl-pentadecanoyl, iso-C16) + Diphosphate  (cytosol)
   Genes: ERR1022424.contigs.RAST.CDS.4047

111. isohexadecanoyl-CDPdiacylglycerolsn-glycerol-3-phosphate 3-phosphatidyltransferase (PGSAI16), EC 2.7.8.5
   CDP-1,2-diisohexadecanoylglycerol (14-methyl-pentadecanoyl, iso-C16) + Glycerol 3-phosphate => CMP + H+ + Phosphatidylglycerophosphate (14-methylpentadecanoyl, iso-C16)  (cytosol)
   Genes: ERR1022424.contigs.RAST.CDS.2891 or ERR1022424.contigs.RAST.CDS.4336

112. isohexadecanoyl-Phosphatidylglycerophosphate phosphohydrolase (PGPPI16), EC 3.1.3.27
   H2O + Phosphatidylglycerophosphate (14-methylpentadecanoyl, iso-C16) => Phosphatidylglycerol (14-methylpentadecanoyl, iso-C16) + phosphate  (cytosol)
   Genes: ERR1022424.contigs.RAST.CDS.2196

113. isohexadecanoyl-CDPdiacylglycerol-serine O-phosphatidyltransferase (PSSAI16), EC 2.7.8.8
   CDP-1,2-diisohexadecanoylglycerol (14-methyl-pentadecanoyl, iso-C16) + L-serine => CMP + H+ + Phosphatidylserine (14-methyl-pentadecanoyl, iso-C16)  (cytosol)
   Genes: ERR1022424.contigs.RAST.CDS.2114

114. isohexadecanoyl-phosphatidylserine decarboxylase (PSDI16), EC 4.1.1.65
   H+ + Phosphatidylserine (14-methyl-pentadecanoyl, iso-C16) => CO2 + Phosphatidylethanolamine (14-methyl-pentadecanoyl, iso-C16)  (cytosol)
   Genes: ERR1022424.contigs.RAST.CDS.2112

115. isoheptadecanoyl-glycerol-3-phosphate O-acyltransferase (G3PATI17), EC 2.3.1.15
   Glycerol 3-phosphate + fa11coa, Iso-C17:0 CoA Isoheptadecanoyl-CoA => 1-isoheptadecanoyl-sn-glycerol 3-phosphate (15-methyl-hexadecanoyl, iso-C17) + CoA  (cytosol)
   Genes: ERR1022424.contigs.RAST.CDS.749 and ERR1022424.contigs.RAST.CDS.3390

116. isoheptadecanoyl-1-acylglycerol-3-phosphate O-acyltransferase (ACOAAGPATI17), EC 2.3.1.51
   1-isoheptadecanoyl-sn-glycerol 3-phosphate (15-methyl-hexadecanoyl, iso-C17) + fa11coa, Iso-C17:0 CoA Isoheptadecanoyl-CoA => CoA + 1,2-diisoheptadecanoyl-sn-glycerol 3-phosphate (15-methyl-hexadecanoyl, iso-C17)  (cytosol)
   Genes: ERR1022424.contigs.RAST.CDS.1519 or ERR1022424.contigs.RAST.CDS.2401

117. isoheptadecanoyl-phosphatidate cytidylyltransferase (DASYNI17), EC 2.7.7.41
   CTP + H+ + 1,2-diisoheptadecanoyl-sn-glycerol 3-phosphate (15-methyl-hexadecanoyl, iso-C17) => CDP-1,2-diisoheptadecanoylglycerol (15-methyl-hexadecanoyl, iso-C17) + Diphosphate  (cytosol)
   Genes: ERR1022424.contigs.RAST.CDS.4047

118. isoheptadecanoyl-CDPdiacylglycerolsn-glycerol-3-phosphate 3-phosphatidyltransferase (PGSAI17), EC 2.7.8.5
   CDP-1,2-diisoheptadecanoylglycerol (15-methyl-hexadecanoyl, iso-C17) + Glycerol 3-phosphate => CMP + H+ + Phosphatidylglycerophosphate (15-methyl-hexadecanoyl, iso-C17)  (cytosol)
   Genes: ERR1022424.contigs.RAST.CDS.4336 or ERR1022424.contigs.RAST.CDS.2891

119. isoheptadecanoyl-Phosphatidylglycerophosphate phosphohydrolase (PGPPI17), EC 3.1.3.27
   H2O + Phosphatidylglycerophosphate (15-methyl-hexadecanoyl, iso-C17) => Phosphatidylglycerol (15-methyl-hexadecanoyl, iso-C17) + phosphate  (cytosol)
   Genes: ERR1022424.contigs.RAST.CDS.2196

120. isoheptadecanoyl-CDPdiacylglycerol-serine O-phosphatidyltransferase (PSSAI17), EC 2.7.8.8
   CDP-1,2-diisoheptadecanoylglycerol (15-methyl-hexadecanoyl, iso-C17) + L-serine => CMP + H+ + Phosphatidylserine (15-methyl-hexadecanoyl, iso-C17)  (cytosol)
   Genes: ERR1022424.contigs.RAST.CDS.2114

121. isoheptadecanoyl-phosphatidylserine decarboxylase (PSDI17), EC 4.1.1.65
   H+ + Phosphatidylserine (15-methyl-hexadecanoyl, iso-C17) => CO2 + Phosphatidylethanolamine (15-methyl-hexadecanoyl, iso-C17)  (cytosol)
   Genes: ERR1022424.contigs.RAST.CDS.2112

122. glycerol-3-phosphate cytidylyltransferase (G3PCT), EC 2.7.7.39
   CTP + Glycerol 3-phosphate + H+ => CDPglycerol + Diphosphate  (cytosol)
   Genes: ERR1022424.contigs.RAST.CDS.4500 or ERR1022424.contigs.RAST.CDS.4494 or ERR1022424.contigs.RAST.CDS.2567

123. Glycerol-3-Phosphate Dehydrogenase (NAD) (G3PD1), EC 1.1.1.94
   Glycerol 3-phosphate + NAD+ <=> Dihydroxyacetone phosphate + H+ + NADH  (cytosol)
   Genes: ERR1022424.contigs.RAST.CDS.3391

124. glycerol-3-phosphate dehydrogenase (NADP) (G3PD2), EC 1.1.1.94
   Glycerol 3-phosphate + NADP+ => Dihydroxyacetone phosphate + H+ + NADPH  (cytosol)
   Genes: ERR1022424.contigs.RAST.CDS.3391

125. Phosphatidylserine syntase (n-C14:0) (PSSA140), EC 2.7.8.8
   CDP-1,2-ditetradecanoylglycerol + L-serine => CMP + H+ + phosphatidylserine (ditetradecanoyl, n-C14:0)  (cytosol)
   Genes: ERR1022424.contigs.RAST.CDS.2114

126. Phosphatidylserine decarboxylase (n-C14:0) (PSD140), EC 4.1.1.65
   H+ + phosphatidylserine (ditetradecanoyl, n-C14:0) => CO2 + phosphatidylethanolamine (ditetradecanoyl, n-C14:0)  (cytosol)
   Genes: ERR1022424.contigs.RAST.CDS.2112

127. diacylglycerol kinase (n-C12:0) (DAGK120), EC 2.7.1.107
   1,2-Diacyl-sn-glycerol (didodecanoyl, n-C12:0) + ATP => ADP + H+ + 1,2-didodecanoyl-sn-glycerol 3-phosphate  (cytosol)
   Genes: ERR1022424.contigs.RAST.CDS.1436

128. diacylglycerol kinase (n-C14:0) (DAGK140), EC 2.7.1.107
   1,2-Diacyl-sn-glycerol (ditetradecanoyl, n-C14:0) + ATP => ADP + H+ + 1,2-ditetradecanoyl-sn-glycerol 3-phosphate  (cytosol)
   Genes: ERR1022424.contigs.RAST.CDS.1436

129. diacylglycerol kinase (n-C14:1) (DAGK141), EC 2.7.1.107
   1,2-Diacyl-sn-glycerol (ditetradec-7-enoyl, n-C14:1) + ATP => ADP + H+ + 1,2-ditetradec-7-enoyl-sn-glycerol 3-phosphate  (cytosol)
   Genes: ERR1022424.contigs.RAST.CDS.1436

130. diacylglycerol kinase (n-C16:0) (DAGK160), EC 2.7.1.107
   1,2-Diacyl-sn-glycerol (dihexadecanoyl, n-C16:0) + ATP => ADP + H+ + 1,2-dihexadecanoyl-sn-glycerol 3-phosphate  (cytosol)
   Genes: ERR1022424.contigs.RAST.CDS.1436

131. diacylglycerol kinase (n-C16:1) (DAGK161), EC 2.7.1.107
   1,2-Diacyl-sn-glycerol (dihexadec-9-enoyl, n-C16:1) + ATP => ADP + H+ + 1,2-dihexadec-9-enoyl-sn-glycerol 3-phosphate  (cytosol)
   Genes: ERR1022424.contigs.RAST.CDS.1436

132. diacylglycerol kinase (n-C18:0) (DAGK180), EC 2.7.1.107
   1,2-Diacyl-sn-glycerol (dioctadecanoyl, n-C18:0) + ATP => ADP + H+ + 1,2-dioctadecanoyl-sn-glycerol 3-phosphate  (cytosol)
   Genes: ERR1022424.contigs.RAST.CDS.1436

133. diacylglycerol kinase (n-C18:1) (DAGK181), EC 2.7.1.107
   1,2-Diacyl-sn-glycerol (dioctadec-11-enoyl, n-C18:1) + ATP => ADP + H+ + 1,2-dioctadec-11-enoyl-sn-glycerol 3-phosphate  (cytosol)
   Genes: ERR1022424.contigs.RAST.CDS.1436

134. anteisoheptadecanoyl-Diacylglycerol kinase (IAHDGK), EC 2.7.1.107
   1,2-Dianteisoheptadecanoyl-sn-glycerol + ATP => ADP + H+ + 1,2-dianteisoheptadecanoyl-sn-glycerol 3-phosphate (14-methyl-hexadecanoyl, anteiso-C17)  (cytosol)
   Genes: ERR1022424.contigs.RAST.CDS.1436

135. anteisopentadecanoyl-Diacylglycerol kinase (IAPDGK), EC 2.7.1.107
   1,2-Dianteisopentadecanoyl-sn-glycerol + ATP => ADP + H+ + 1,2-dianteisopentadecanoyl-sn-glycerol 3-phosphate (12-methyl-tetradecanoyl, anteiso-C15)  (cytosol)
   Genes: ERR1022424.contigs.RAST.CDS.1436

136. isoheptadecanoyl-Diacylglycerol kinase (IHDGK), EC 2.7.1.107
   1,2-Diisoheptadecanoyl-sn-glycerol + ATP => ADP + H+ + 1,2-diisoheptadecanoyl-sn-glycerol 3-phosphate (15-methyl-hexadecanoyl, iso-C17)  (cytosol)
   Genes: ERR1022424.contigs.RAST.CDS.1436

137. isohexadecanoyl-Diacylglycerol kinase (IHXDGK), EC 2.7.1.107
   1,2-Diisohexadecanoyl-sn-glycerol + ATP => ADP + H+ + 1,2-diisohexadecanoyl-sn-glycerol 3-phosphate (14-methyl-pentadecanoyl, iso-C16)  (cytosol)
   Genes: ERR1022424.contigs.RAST.CDS.1436

138. isopentadecanoyl-Diacylglycerol kinase (IPDGK), EC 2.7.1.107
   1,2-Diisopentadecanoyl-sn-glycerol + ATP => ADP + H+ + 1,2-diisopentadecanoyl-sn-glycerol 3-phosphate (13-methyl-tetradecanoyl, iso-C15)  (cytosol)
   Genes: ERR1022424.contigs.RAST.CDS.1436

139. isotetradecanoyl-Diacylglycerol kinase (ITDGK), EC 2.7.1.107
   1,2-Diisotetradecanoyl-sn-glycerol + ATP => ADP + H+ + 1,2-diisotetradecanoyl-sn-glycerol 3-phosphate (12-methyl-tridecanoyl, iso-C14)  (cytosol)
   Genes: ERR1022424.contigs.RAST.CDS.1436

140. Lysophospholipase L1 (2-acylglycerophosphoethanolamine, n-C12:0) (LPLIPAL1E120), EC 3.1.1.5
   1-Acyl-sn-glycero-3-phosphoethanolamine (n-C12:0) + H2O => laurate + sn-Glycero-3-phosphoethanolamine + H+  (cytosol)
   Genes: ERR1022424.contigs.RAST.CDS.2153 or ERR1022424.contigs.RAST.CDS.3137

141. Lysophospholipase L1 (2-acylglycerophosphoethanolamine, n-C14:0) (LPLIPAL1E140), EC 3.1.1.5
   1-Acyl-sn-glycero-3-phosphoethanolamine (n-C14:0) + H2O => sn-Glycero-3-phosphoethanolamine + H+ + tetradecanoate (n-C14:0)  (cytosol)
   Genes: ERR1022424.contigs.RAST.CDS.2153 or ERR1022424.contigs.RAST.CDS.3137

142. Lysophospholipase L1 (2-acylglycerophosphoethanolamine, n-C14:1) (LPLIPAL1E141), EC 3.1.1.5
   1-Acyl-sn-glycero-3-phosphoethanolamine (n-C14:1) + H2O => sn-Glycero-3-phosphoethanolamine + H+ + tetradecenoate (n-C14:1)  (cytosol)
   Genes: ERR1022424.contigs.RAST.CDS.2153 or ERR1022424.contigs.RAST.CDS.3137

143. Lysophospholipase L1 (2-acylglycerophosphoethanolamine, n-C16:0) (LPLIPAL1E160), EC 3.1.1.5
   1-Acyl-sn-glycero-3-phosphoethanolamine (n-C16:0) + H2O => sn-Glycero-3-phosphoethanolamine + H+ + Hexadecanoate (n-C16:0)  (cytosol)
   Genes: ERR1022424.contigs.RAST.CDS.2153 or ERR1022424.contigs.RAST.CDS.3137

144. Lysophospholipase L1 (2-acylglycerophosphoethanolamine, n-C16:1) (LPLIPAL1E161), EC 3.1.1.5
   1-Acyl-sn-glycero-3-phosphoethanolamine (n-C16:1) + H2O => sn-Glycero-3-phosphoethanolamine + H+ + Hexadecenoate (n-C16:1)  (cytosol)
   Genes: ERR1022424.contigs.RAST.CDS.2153 or ERR1022424.contigs.RAST.CDS.3137

145. Lysophospholipase L1 (2-acylglycerophosphoethanolamine, n-C18:0) (LPLIPAL1E180), EC 3.1.1.5
   1-Acyl-sn-glycero-3-phosphoethanolamine (n-C18:0) + H2O => sn-Glycero-3-phosphoethanolamine + H+ + octadecanoate (n-C18:0)  (cytosol)
   Genes: ERR1022424.contigs.RAST.CDS.2153 or ERR1022424.contigs.RAST.CDS.3137

146. Lysophospholipase L1 (2-acylglycerophosphoethanolamine, n-C18:1) (LPLIPAL1E181), EC 3.1.1.5
   1-Acyl-sn-glycero-3-phosphoethanolamine (n-C18:1) + H2O => sn-Glycero-3-phosphoethanolamine + H+ + octadecenoate (n-C18:1)  (cytosol)
   Genes: ERR1022424.contigs.RAST.CDS.2153 or ERR1022424.contigs.RAST.CDS.3137

147. Lysophospholipase L1 (2-acylglycerophosphoglycerol, n-C12:0) (LPLIPAL1G120), EC 3.1.1.5
   1-Acyl-sn-glycero-3-phosphoglycerol (n-C12:0) + H2O => laurate + Glycerophosphoglycerol + H+  (cytosol)
   Genes: ERR1022424.contigs.RAST.CDS.2153 or ERR1022424.contigs.RAST.CDS.3137

148. Lysophospholipase L1 (2-acylglycerophosphoglycerol, n-C14:0) (LPLIPAL1G140), EC 3.1.1.5
   1-Acyl-sn-glycero-3-phosphoglycerol (n-C14:0) + H2O => Glycerophosphoglycerol + H+ + tetradecanoate (n-C14:0)  (cytosol)
   Genes: ERR1022424.contigs.RAST.CDS.2153 or ERR1022424.contigs.RAST.CDS.3137

149. Lysophospholipase L1 (2-acylglycerophosphoglycerol, n-C14:1) (LPLIPAL1G141), EC 3.1.1.5
   1-Acyl-sn-glycero-3-phosphoglycerol (n-C14:1) + H2O => Glycerophosphoglycerol + H+ + tetradecenoate (n-C14:1)  (cytosol)
   Genes: ERR1022424.contigs.RAST.CDS.2153 or ERR1022424.contigs.RAST.CDS.3137

150. Lysophospholipase L1 (2-acylglycerophosphoglycerol, n-C16:0) (LPLIPAL1G160), EC 3.1.1.5
   1-Acyl-sn-glycero-3-phosphoglycerol (n-C16:0) + H2O => Glycerophosphoglycerol + H+ + Hexadecanoate (n-C16:0)  (cytosol)
   Genes: ERR1022424.contigs.RAST.CDS.2153 or ERR1022424.contigs.RAST.CDS.3137

151. Lysophospholipase L1 (2-acylglycerophosphoglycerol, n-C16:1) (LPLIPAL1G161), EC 3.1.1.5
   1-Acyl-sn-glycero-3-phosphoglycerol (n-C16:1) + H2O => Glycerophosphoglycerol + H+ + Hexadecenoate (n-C16:1)  (cytosol)
   Genes: ERR1022424.contigs.RAST.CDS.2153 or ERR1022424.contigs.RAST.CDS.3137

152. Lysophospholipase L1 (2-acylglycerophosphoglycerol, n-C18:0) (LPLIPAL1G180), EC 3.1.1.5
   1-Acyl-sn-glycero-3-phosphoglycerol (n-C18:0) + H2O => Glycerophosphoglycerol + H+ + octadecanoate (n-C18:0)  (cytosol)
   Genes: ERR1022424.contigs.RAST.CDS.2153 or ERR1022424.contigs.RAST.CDS.3137

153. Lysophospholipase L1 (2-acylglycerophosphoglycerol, n-C18:1) (LPLIPAL1G181), EC 3.1.1.5
   1-Acyl-sn-glycero-3-phosphoglycerol (n-C18:1) + H2O => Glycerophosphoglycerol + H+ + octadecenoate (n-C18:1)  (cytosol)
   Genes: ERR1022424.contigs.RAST.CDS.2153 or ERR1022424.contigs.RAST.CDS.3137

154. Lysophospholipase L2 (2-acylglycerophosphotidate, n-C12:0) (LPLIPAL2A120), EC 3.1.1.5
   2-dodecanoyl-sn-glycerol 3-phosphate + H2O => laurate + Glycerol 3-phosphate + 2 H+  (cytosol)
   Genes: ERR1022424.contigs.RAST.CDS.2153 or ERR1022424.contigs.RAST.CDS.3137

155. Lysophospholipase L2 (2-acylglycerophosphotidate, n-C14:0) (LPLIPAL2A140), EC 3.1.1.5
   2-tetradecanoyl-sn-glycerol 3-phosphate + H2O => Glycerol 3-phosphate + 2 H+ + tetradecanoate (n-C14:0)  (cytosol)
   Genes: ERR1022424.contigs.RAST.CDS.2153 or ERR1022424.contigs.RAST.CDS.3137

156. Lysophospholipase L2 (2-acylglycerophosphotidate, n-C14:1) (LPLIPAL2A141), EC 3.1.1.5
   2-tetradec-7-enoyl-sn-glycerol 3-phosphate + H2O => Glycerol 3-phosphate + 2 H+ + tetradecenoate (n-C14:1)  (cytosol)
   Genes: ERR1022424.contigs.RAST.CDS.2153 or ERR1022424.contigs.RAST.CDS.3137

157. Lysophospholipase L2 (2-acylglycerophosphotidate, n-C16:0) (LPLIPAL2A160), EC 3.1.1.5
   2-hexadecanoyl-sn-glycerol 3-phosphate + H2O => Glycerol 3-phosphate + 2 H+ + Hexadecanoate (n-C16:0)  (cytosol)
   Genes: ERR1022424.contigs.RAST.CDS.2153 or ERR1022424.contigs.RAST.CDS.3137

158. Lysophospholipase L2 (2-acylglycerophosphotidate, n-C16:1) (LPLIPAL2A161), EC 3.1.1.5
   2-hexadec-9-enoyl-sn-glycerol 3-phosphate + H2O => Glycerol 3-phosphate + 2 H+ + Hexadecenoate (n-C16:1)  (cytosol)
   Genes: ERR1022424.contigs.RAST.CDS.2153 or ERR1022424.contigs.RAST.CDS.3137

159. Lysophospholipase L2 (2-acylglycerophosphotidate, n-C18:0) (LPLIPAL2A180), EC 3.1.1.5
   2-octadecanoyl-sn-glycerol 3-phosphate + H2O => Glycerol 3-phosphate + 2 H+ + octadecanoate (n-C18:0)  (cytosol)
   Genes: ERR1022424.contigs.RAST.CDS.2153 or ERR1022424.contigs.RAST.CDS.3137

160. Lysophospholipase L2 (2-acylglycerophosphotidate, n-C18:1) (LPLIPAL2A181), EC 3.1.1.5
   2-octadec-11-enoyl-sn-glycerol 3-phosphate + H2O => Glycerol 3-phosphate + 2 H+ + octadecenoate (n-C18:1)  (cytosol)
   Genes: ERR1022424.contigs.RAST.CDS.2153 or ERR1022424.contigs.RAST.CDS.3137

161. Lysophospholipase L2 (2-acylglycerophosphoethanolamine, n-C12:0) (LPLIPAL2E120), EC 3.1.1.5
   2-Acyl-sn-glycero-3-phosphoethanolamine (n-C12:0) + H2O => laurate + sn-Glycero-3-phosphoethanolamine + H+  (cytosol)
   Genes: ERR1022424.contigs.RAST.CDS.2153 or ERR1022424.contigs.RAST.CDS.3137

162. Lysophospholipase L2 (2-acylglycerophosphoethanolamine, n-C14:0) (LPLIPAL2E140), EC 3.1.1.5
   2-Acyl-sn-glycero-3-phosphoethanolamine (n-C14:0) + H2O => sn-Glycero-3-phosphoethanolamine + H+ + tetradecanoate (n-C14:0)  (cytosol)
   Genes: ERR1022424.contigs.RAST.CDS.2153 or ERR1022424.contigs.RAST.CDS.3137

163. Lysophospholipase L2 (2-acylglycerophosphoethanolamine, n-C14:1) (LPLIPAL2E141), EC 3.1.1.5
   2-Acyl-sn-glycero-3-phosphoethanolamine (n-C14:1) + H2O => sn-Glycero-3-phosphoethanolamine + H+ + tetradecenoate (n-C14:1)  (cytosol)
   Genes: ERR1022424.contigs.RAST.CDS.2153 or ERR1022424.contigs.RAST.CDS.3137

164. Lysophospholipase L2 (2-acylglycerophosphoethanolamine, n-C16:0) (LPLIPAL2E160), EC 3.1.1.5
   2-Acyl-sn-glycero-3-phosphoethanolamine (n-C16:0) + H2O => sn-Glycero-3-phosphoethanolamine + H+ + Hexadecanoate (n-C16:0)  (cytosol)
   Genes: ERR1022424.contigs.RAST.CDS.2153 or ERR1022424.contigs.RAST.CDS.3137

165. Lysophospholipase L2 (2-acylglycerophosphoethanolamine, n-C16:1) (LPLIPAL2E161), EC 3.1.1.5
   2-Acyl-sn-glycero-3-phosphoethanolamine (n-C16:1) + H2O => sn-Glycero-3-phosphoethanolamine + H+ + Hexadecenoate (n-C16:1)  (cytosol)
   Genes: ERR1022424.contigs.RAST.CDS.2153 or ERR1022424.contigs.RAST.CDS.3137

166. Lysophospholipase L2 (2-acylglycerophosphoethanolamine, n-C18:0) (LPLIPAL2E180), EC 3.1.1.5
   2-Acyl-sn-glycero-3-phosphoethanolamine (n-C18:0) + H2O => sn-Glycero-3-phosphoethanolamine + H+ + octadecanoate (n-C18:0)  (cytosol)
   Genes: ERR1022424.contigs.RAST.CDS.2153 or ERR1022424.contigs.RAST.CDS.3137

167. Lysophospholipase L2 (2-acylglycerophosphoethanolamine, n-C18:1) (LPLIPAL2E181), EC 3.1.1.5
   2-Acyl-sn-glycero-3-phosphoethanolamine (n-C18:1) + H2O => sn-Glycero-3-phosphoethanolamine + H+ + octadecenoate (n-C18:1)  (cytosol)
   Genes: ERR1022424.contigs.RAST.CDS.2153 or ERR1022424.contigs.RAST.CDS.3137

168. Lysophospholipase L2 (2-acylglycerophosphoglycerol, n-C12:0) (LPLIPAL2G120), EC 3.1.1.5
   2-Acyl-sn-glycero-3-phosphoglycerol (n-C12:0) + H2O => laurate + Glycerophosphoglycerol + H+  (cytosol)
   Genes: ERR1022424.contigs.RAST.CDS.2153 or ERR1022424.contigs.RAST.CDS.3137

169. Lysophospholipase L2 (2-acylglycerophosphoglycerol, n-C14:0) (LPLIPAL2G140), EC 3.1.1.5
   2-Acyl-sn-glycero-3-phosphoglycerol (n-C14:0) + H2O => Glycerophosphoglycerol + H+ + tetradecanoate (n-C14:0)  (cytosol)
   Genes: ERR1022424.contigs.RAST.CDS.2153 or ERR1022424.contigs.RAST.CDS.3137

170. Lysophospholipase L2 (2-acylglycerophosphoglycerol, n-C14:1) (LPLIPAL2G141), EC 3.1.1.5
   2-Acyl-sn-glycero-3-phosphoglycerol (n-C14:1) + H2O => Glycerophosphoglycerol + H+ + tetradecenoate (n-C14:1)  (cytosol)
   Genes: ERR1022424.contigs.RAST.CDS.2153 or ERR1022424.contigs.RAST.CDS.3137

171. Lysophospholipase L2 (2-acylglycerophosphoglycerol, n-C16:0) (LPLIPAL2G160), EC 3.1.1.5
   2-Acyl-sn-glycero-3-phosphoglycerol (n-C16:0) + H2O => Glycerophosphoglycerol + H+ + Hexadecanoate (n-C16:0)  (cytosol)
   Genes: ERR1022424.contigs.RAST.CDS.2153 or ERR1022424.contigs.RAST.CDS.3137

172. Lysophospholipase L2 (2-acylglycerophosphoglycerol, n-C16:1) (LPLIPAL2G161), EC 3.1.1.5
   2-Acyl-sn-glycero-3-phosphoglycerol (n-C16:1) + H2O => Glycerophosphoglycerol + H+ + Hexadecenoate (n-C16:1)  (cytosol)
   Genes: ERR1022424.contigs.RAST.CDS.2153 or ERR1022424.contigs.RAST.CDS.3137

173. Lysophospholipase L2 (2-acylglycerophosphoglycerol, n-C18:0) (LPLIPAL2G180), EC 3.1.1.5
   2-Acyl-sn-glycero-3-phosphoglycerol (n-C18:0) + H2O => Glycerophosphoglycerol + H+ + octadecanoate (n-C18:0)  (cytosol)
   Genes: ERR1022424.contigs.RAST.CDS.2153 or ERR1022424.contigs.RAST.CDS.3137

174. Lysophospholipase L2 (2-acylglycerophosphoglycerol, n-C18:1) (LPLIPAL2G181), EC 3.1.1.5
   2-Acyl-sn-glycero-3-phosphoglycerol (n-C18:1) + H2O => Glycerophosphoglycerol + H+ + octadecenoate (n-C18:1)  (cytosol)
   Genes: ERR1022424.contigs.RAST.CDS.2153 or ERR1022424.contigs.RAST.CDS.3137